SRR9206341.asm1 (Gibbons-Lab/2021_microbiome_course_data): Transport, Outer Membrane
Organism: an organism or community that the file does not name
23 reactions and 7 genes.
The model file names no subsystems; reactions are grouped by the subsystem or pathway that their identifiers have in BiGG, VMH, KEGG or MetaCyc, so a group may be only a fragment of its pathway.

1. 1,4-alpha-D-glucan transport via diffusion (extracellular to periplasm) irreversible, EC 2.4.1.161
   1,4-alpha-D-glucan [extracellular space] → 1,4-alpha-D-glucan [periplasm]

2. Ampicilin transport  extracellular
   Ampicillin [extracellular space] ⇌ Ampicillin [periplasm]

3. L Carnosine transport via diffusion  extracellular to periplasm
   L-Carnosine [extracellular space] ⇌ L-Carnosine [periplasm]

4. Chloramphenicol transport via TolC system
   Chloramphenicol [periplasm] + H+ [periplasm] → Chloramphenicol [extracellular space] + H+ [cytosol]
   Genes: k141_50_64 or (k141_45_47 and k141_51_71) or (k141_33_119 and k141_45_45 and k141_51_71)

5. Deoxyadenosine transport via diffusion (extracellular to periplasm)
   Deoxyadenosine [extracellular space] ⇌ Deoxyadenosine [periplasm]

6. Deoxycytidine transport via diffusion (extracellular to periplasm)
   Deoxycytidine [extracellular space] ⇌ Deoxycytidine [periplasm]

7. Doxorubicin transport via TolC system
   Doxorubicin [periplasm] + H+ [periplasm] → Doxorubicin [extracellular space] + H+ [cytosol]
   Genes: k141_45_47 and k141_51_71

8. Deoxyuridine transport via diffusion (extracellular to periplasm)
   Deoxyuridine [extracellular space] ⇌ Deoxyuridine [periplasm]

9. Ferric-dicitrate transport via ton system (extracellular)
   Fe(III)dicitrate [extracellular space] + H+ [periplasm] → Fe(III)dicitrate [periplasm] + H+ [cytosol]
   Genes: k141_44_60

10. Fe-enterobactin transport via ton system (extracellular)
   Fe-enterobactin [extracellular space] + H+ [periplasm] → Fe-enterobactin [periplasm] + H+ [cytosol]
   Genes: k141_44_60

11. Fusidic acid transport via TolC system
   Fusidic acid [periplasm] + H+ [periplasm] → Fusidic acid [extracellular space] + H+ [cytosol]
   Genes: k141_45_47 and k141_51_71

12. Inosine transport via diffusion (extracellular to periplasm)
   Inosine [extracellular space] ⇌ Inosine [periplasm]

13. M xylene  outer membrane porin transport
   M-Xylene [extracellular space] ⇌ M-Xylene [periplasm]

14. Heme ton dependend transport system  extracellular to periplasm
   H+ [periplasm] + Protoheme [extracellular space] → H+ [cytosol] + Protoheme [periplasm]
   Genes: k141_51_399

15. Pentanoate transport via diffusion (extracellular to periplasm)
   Pentanoate [extracellular space] ⇌ Pentanoate [periplasm]

16. P xylene  outer membrane porin transport
   P-methyltoluene [extracellular space] ⇌ P-methyltoluene [periplasm]

17. R 3 Hydroxy acid transport diffusion C50  extracellular to periplasm
   3 Hydroxypentanoic acid [periplasm] ⇌ 3 Hydroxypentanoic acid [extracellular space]

18. Salmochelin S4 Fe III transport via ton system extracellular
   H+ [periplasm] + Salmochelin-S4-Fe-III [extracellular space] → H+ [cytosol] + Salmochelin-S4-Fe-III [periplasm]
   Genes: k141_51_399

19. Trinitrotoluene transport via diffusion  extracellular to periplasm  irreversible
   2 4 6 Trinitrotoluene [extracellular space] → 2 4 6 Trinitrotoluene [periplasm]

20. Toluene  outer membrane porin transport
   Toluene [extracellular space] ⇌ Toluene [periplasm]

21. Tetracycline transport via TolC system
   H+ [periplasm] + Tetracycline [periplasm] → H+ [cytosol] + Tetracycline [extracellular space]
   Genes: k141_50_64 or (k141_45_47 and k141_51_71) or (k141_33_119 and k141_45_45 and k141_51_71)

22. Novobiocin transport via diffusion (extracellular to periplasm)
   Novobiocin [extracellular space] ⇌ Novobiocin [periplasm]
   Genes: none (spontaneous)

23. Novobiocin transport via TolC system
   H+ [periplasm] + Novobiocin [periplasm] → H+ [cytosol] + Novobiocin [extracellular space]
   Genes: k141_45_47 and k141_51_71

Genes: k141_50_64, k141_45_47, k141_51_71, k141_33_119, k141_45_45, k141_44_60, k141_51_399